AGORA2 Bacteroides uniformis dnLKV2: Unassigned
Organism: Bacteroides uniformis dnLKV2
4 reactions and 10 genes.

- proton + Oxaloacetate → Carbon dioxide + Pyruvate in the cytosol. Oxaloacetate Decarboxylase (EC 1.1.1.38, 1.1.1.40, 4.1.1.-, 4.1.1.3), encoded by C801_RS09755 or (C801_RS09760 or C801_RS05955) or C801_RS09765.
- ATP + D-glycerate → 3-Phospho-D-glycerate + ADP + proton in the cytosol. ATP:(R)-Glycerate 3-Phosphotransferase Ec:2.7.1.31, encoded by (C801_RS19820 or WP_016273514.1 or C801_RS12210) or (C801_RS10095 or WP_016273219.1).
- Isocitrate + Nicotinamide adenine dinucleotide phosphate ⇌ oxalatosuccinate(3-) + proton + Nicotinamide adenine dinucleotide phosphate - reduced in the cytosol. Isocitrate:NADP+ Oxidoreductase (Decarboxylating) Ec:1.1.1.42, encoded by C801_RS08080.
- oxalatosuccinate(3-) + proton → 2-Oxoglutarate + Carbon dioxide in the cytosol. Oxalosuccinate:NADP+ Oxidoreductase (Decarboxylating) Ec:1.1.1.42, encoded by C801_RS08080.